UTP and CTP de novo biosynthesis in an organism or community that the file does not name
Subsystem of bin_026 (David-Lee86/min-com-choc), a genome-scale metabolic model of an organism or community that the file does not name. It holds 3 reactions and 11 genes.

- ATP + UDP -> ADP + UTP in the cytosol. ATP:nucleoside-diphosphate phosphatransferase, encoded by bin_026_contig64_7129_7557_-.
- ATP + UTP + L-glutamine + H2O -> 2 H+ + ADP + phosphate + CTP + L-glutamate in the cytosol. UTP:ammonia ligase(ADP-forming), encoded by (bin_026_contig353_7482_7733_+) or (bin_026_contig230_2479_2745_+) or (bin_026_contig230_2040_2393_+) or (bin_026_contig353_7752_8072_+).
- ATP + UMP -> ADP + UDP in the cytosol. cytidylate kinase, encoded by (bin_026_contig39_473_766_-) or (bin_026_contig39_85_231_-) or (bin_026_contig454_6747_6884_-) or (bin_026_contig301_9349_9591_+) or (bin_026_contig454_6288_6713_-) or (bin_026_contig39_258_383_-).